One subsystem of ModelinRefCondition_pgp183_9_12_15_c (bgoli/cbmpy-dev), a genome-scale metabolic model of an organism or community that the file does not name: 3 reactions.
The model file names no subsystems; reactions are grouped by the subsystem or pathway that their identifiers have in BiGG, VMH, KEGG or MetaCyc, so a group may be only a fragment of its pathway.

reaction | equation | compartment | EC | gene rule | PMID
2C-methyl-D-erythritol 2,4 cyclodiphosphate dehydratase | NADPH + 2-C-methyl-D-erythritol 2,4-cyclodiphosphate => H2O + NADP+ + 1-hydroxy-2-methyl-2-(E)-butenyl 4-diphosphate | cytosol | - | - | -
1-hydroxy-2-methyl-2-(E)-butenyl 4-diphosphate reductase (ipdp) | H+ + NADPH + 1-hydroxy-2-methyl-2-(E)-butenyl 4-diphosphate => H2O + NADP+ + Isopentenyl diphosphate | cytosol | 1.17.1.2 | - | -
1-hydroxy-2-methyl-2-(E)-butenyl 4-diphosphate reductase (dmpp) | H+ + NADPH + 1-hydroxy-2-methyl-2-(E)-butenyl 4-diphosphate => H2O + NADP+ + Dimethylallyl diphosphate | cytosol | 1.17.1.2 | - | -

Subsystem: Terpenoid backbone biosynthesis